Porphyrin and chlorophyll metabolism in Lactiplantibacillus plantarum WCFS1
Subsystem of Lactobacillus_SEED_model (zimmmermann-kogadeeva-group/GEMsembler), a genome-scale metabolic model of Lactiplantibacillus plantarum WCFS1. It holds 6 reactions and 4 genes.
The model file names no subsystems; reactions are grouped by the subsystem or pathway that their identifiers have in BiGG, VMH, KEGG or MetaCyc, so a group may be only a fragment of its pathway.

- ATP + L-Glutamate + tRNA-Glu => PPi + AMP + H+ + L-Glutamyl-tRNA-Glu in the cytosol_0. L-Glutamate:tRNA(Glu) ligase (AMP-forming) (EC 6.1.1.17, 6.1.1.24), encoded by lp_0609.
- ATP + Adenosyl cobinamide <=> ADP + H+ + Adenosyl cobinamide phosphate in the cytosol_0. Adenosyl cobinamide kinase (EC 2.7.1.156), encoded by lp_3556.
- GTP + Adenosyl cobinamide <=> GDP + H+ + Adenosyl cobinamide phosphate in the cytosol_0. rxn04413 (EC 2.7.1.156), encoded by lp_3556.
- 2 H+ + Cobalt-precorrin 8 <=> Cobyrinate in the cytosol_0. precorrin-8X methylmutase (EC 5.4.1.2, 5.4.99.60), encoded by lp_0764.
- 3 H+ + Precorrin 8 <=> Hydrogenobyrinate in the cytosol_0. Precorrin 8X 11,12-methylmutase (EC 5.4.1.2, 5.4.99.61), encoded by lp_0764.
- Protoporphyrin + Fe2+ <=> Heme + 2 H+ in the cytosol_0. protoheme ferro lyase protoporphyrin forming (EC 4.99.1.1), encoded by lp_1296.

Genes: lp_0609, lp_3556, lp_0764, lp_1296